Path2Models BMID000000140220: Riboflavin metabolism
Organism: Chromobacterium violaceum (strain ATCC 12472 / DSM 30191 / JCM 1249 / NBRC 12614 / NCIMB 9131 / NCTC 9757)
13 reactions and 20 genes.
The model assigns no subsystems; reactions are grouped by the KEGG pathway of their KEGG reaction, so a group may be only a fragment of its pathway. Arrows are two-way because the pipeline did not curate directions.

1. Hydroquinone:oxygen oxidoreductase (MNXR15031_i), EC 1.14.18.1
   2 H2O + 2 1,4-benzoquinone <-> 2 hydroquinone + dioxygen  (intracellular)
   Genes: CV_RS16080
   KEGG R02363

2. R09083 (MNXR18583_i), EC 1.14.99.40
   5,6-dimethylbenzimidazole + H2O + D-erythrose 4-phosphate(2-) <-> FMNH2 + dioxygen  (intracellular)
   Genes: bluB
   KEGG R09083

3. ATP:FMN adenylyltransferase (MNXR55426_i), EC 2.7.7.2
   H(+) + ATP + flavin mononucleotide <-> diphosphate(3-) + FAD  (intracellular)
   Genes: CV_RS17675 or MetaCyc_GHUD_3665_MONOMER
   KEGG R00161

4. GTP 7,8-8,9-dihydrolase (diphosphate-forming) (MNXR2835_i), EC 3.5.4.25
   3 H2O + GTP <-> 2 H(+) + diphosphate(3-) + formate + 2,5-diamino-4-hydroxy-6-(5-phosphonatoribosylamino)pyrimidine(3-)  (intracellular)
   Genes: ribA or ribBA or MetaCyc_GHUD_2060_MONOMER or MetaCyc_GHUD_2445_MONOMER
   KEGG R00425

5. 2,5-Diamino-6-hydroxy-4-(5-phosphoribosylamino)-pyrimidine 2-aminohydrolase (MNXR1583_i), EC 3.5.4.26
   H(+) + H2O + 2,5-diamino-4-hydroxy-6-(5-phosphonatoribosylamino)pyrimidine(3-) <-> NH4(+) + 5-amino-6-(5-phospho-D-ribosylamino)uracil  (intracellular)
   Genes: ribD or MetaCyc_GHUD_1321_MONOMER
   KEGG R03459

6. 5-amino-6-(5-phosphoribitylamino)uracil:NADP+ 1'-oxidoreductase (MNXR745_i), EC 1.1.1.193
   H(+) + 5-amino-6-(5-phospho-D-ribosylamino)uracil + NADPH <-> 5-amino-6-(5-phospho-D-ribitylamino)uracil + NADP(+)  (intracellular)
   Genes: ribD or MetaCyc_GHUD_1321_MONOMER
   KEGG R03458

7. R07280 (MNXR4352_i), EC 3.1.3.-
   5-amino-6-(D-ribitylamino)uracil + phosphate <-> 5-amino-6-(5-phospho-D-ribitylamino)uracil + H2O  (intracellular)
   KEGG R07280

8. D-ribulose 5-phosphate formate-lyase (L-3,4-dihydroxybutan-2-one 4-phosphate-forming) (MNXR55201_i), EC 4.1.99.12
   H(+) + 1-deoxy-L-glycero-tetrulose 4-phosphate + formate <-> D-ribulose 5-phosphate(2-)  (intracellular)
   Genes: ribBA or ribB or MetaCyc_GHUD_4332_MONOMER
   KEGG R07281

9. riboflavin-5-phosphate phosphohydrolase (acid optimum) (MNXR54973_i), EC 3.1.3.-, 3.1.3.2
   H2O + flavin mononucleotide <-> riboflavin + phosphate  (intracellular)
   Genes: CV_RS17420 or CV_RS21280
   KEGG R00548

10. ATP:riboflavin 5'-phosphotransferase (MNXR55877_i), EC 2.7.1.26
   H(+) + flavin mononucleotide + ADP <-> riboflavin + ATP  (intracellular)
   Genes: CV_RS17675 or MetaCyc_GHUD_3665_MONOMER
   KEGG R00549

11. 6,7-Dimethyl-8-(1-D-ribityl)lumazine:6,7-dimethyl-8-(1-D-ribityl)lumazine 2,3-butanediyltransferase (MNXR4584_i), EC 2.5.1.9
   H(+) + riboflavin + 5-amino-6-(D-ribitylamino)uracil <-> H(+) + 2 6,7-dimethyl-8-(1-D-ribityl)lumazine  (intracellular)
   Genes: CV_RS11670 or CV_RS20915 or MetaCyc_GHUD_2443_MONOMER or MetaCyc_GHUD_2446_MONOMER or MetaCyc_GHUD_4333_MONOMER
   KEGG R00066

12. 5-amino-6-(D-ribitylamino)uracil butanedionetransferase (MNXR55878_i), EC 2.5.1.78, 2.5.1.9
   H(+) + 6,7-dimethyl-8-(1-D-ribityl)lumazine + 2 H2O + phosphate <-> H(+) + 1-deoxy-L-glycero-tetrulose 4-phosphate + 5-amino-6-(D-ribitylamino)uracil  (intracellular)
   Genes: ribH or MetaCyc_GHUD_2446_MONOMER
   KEGG R04457

13. CTP:riboflavin 5'-phosphotransferase (MNXR57281_i), EC 2.7.1.161
   H(+) + CDP + flavin mononucleotide <-> riboflavin + CTP(3-)  (intracellular)
   Genes: CV_RS17675
   KEGG R08574

Genes: ribBA, ribB, MetaCyc_GHUD_4332_MONOMER, CV_RS16080, CV_RS17675, MetaCyc_GHUD_3665_MONOMER, CV_RS17420, CV_RS21280, ribA, MetaCyc_GHUD_2060_MONOMER, MetaCyc_GHUD_2445_MONOMER, ribD, MetaCyc_GHUD_1321_MONOMER, ribH, MetaCyc_GHUD_2446_MONOMER, CV_RS11670, CV_RS20915, MetaCyc_GHUD_2443_MONOMER, MetaCyc_GHUD_4333_MONOMER, bluB